One subsystem of AGORA2 Escherichia coli 2851500, a genome-scale metabolic model of Escherichia coli 2851500, version 2.01: 35 reactions and 41 genes.

reaction | equation | compartment | EC | gene rule | PMID
3-hydroxycinnamate hydroxylase | 3-hydroxycinnamic acid + H+ + NADH + O2 → 2,3-dihydroxicinnamic acid + H2O + NAD+ | cytosol | 1.14.13.- | EC2851500_RS02850 | -
2,3-dihydroxycinnamate 1,2-dioxygenase | 2,3-dihydroxicinnamic acid + O2 → H+ + 2-hydroxy-6-ketononatrienedioate | cytosol | 1.13.11.16 | EC2851500_RS02855 | -
2-hydroxy-6-ketononotrienedioate hydrolase | H2O + 2-hydroxy-6-ketononatrienedioate → Fumarate + H+ + 2-Oxopent-4-enoate | cytosol | 3.7.1.14 | EC2851500_RS02860 | -
2-oxopent-4-enoate hydratase | H2O + 2-Oxopent-4-enoate → 4-Hydroxy-2-oxopentanoate | cytosol | 4.2.1.80 | WP_000160724.1 or EC2851500_RS02865 | -
4-hydroxy-2-oxopentanoate aldolase | 4-Hydroxy-2-oxopentanoate → Acetaldehyde + Pyruvate | cytosol | 4.1.3.39 | (WP_001713154.1 or EC2851500_RS02875) or (EC2851500_RS02875 or WP_001713154.1) | -
3-(3-hydroxy-phenyl)propionate hydroxylase | 3-(3-hydroxy-phenyl)propionate + H+ + NADH + O2 → 3-(2,3-Dihydroxyphenyl)propanoate + H2O + NAD+ | cytosol | 1.14.13.- | EC2851500_RS02850 | -
2,3-dihydroxypheylpropionate 1,2-dioxygenase | 3-(2,3-Dihydroxyphenyl)propanoate + O2 → H+ + 2-Hydroxy-6-oxonona-2,4-diene-1,9-dioate | cytosol | 1.13.11.16 | EC2851500_RS02855 | -
2-hydroxy-6-ketonona-2,4-dienedioic acid hydrolase | H2O + 2-Hydroxy-6-oxonona-2,4-diene-1,9-dioate → H+ + 2-Oxopent-4-enoate + Succinate | cytosol | 3.7.1.- | EC2851500_RS02860 | -
Cinnamate dioxygenase | trans-Cinnamate + H+ + NADH + O2 → cis-3-(3-carboxyethenyl)-3,5-cyclohexadiene-1,2-diol + NAD+ | cytosol | 1.14.12.19, 1.14.12.- | EC2851500_RS14950 or EC2851500_RS14955 | -
2,3-dihydroxycinnamate dehydrogenase | cis-3-(3-carboxyethenyl)-3,5-cyclohexadiene-1,2-diol + NAD+ → 2,3-dihydroxicinnamic acid + H+ + NADH | cytosol | 1.3.1.87 | EC2851500_RS14965 | -
3-deoxy-D-arabino-heptulosonate 7-phosphate synthetase | D-Erythrose 4-phosphate + H2O + Phosphoenolpyruvate → 2-Dehydro-3-deoxy-D-arabino-heptonate 7-phosphate + phosphate | cytosol | 4.1.2.15 | (EC2851500_RS15280 or EC2851500_RS10125 or EC2851500_RS04925) and unknown genes | -
3-dehydroquinate synthase | 2-Dehydro-3-deoxy-D-arabino-heptonate 7-phosphate → 3-Dehydroquinate + phosphate | cytosol | 4.2.3.4 | WP_000439850.1 or EC2851500_RS20060 | -
3-dehydroquinate dehydratase, irreversible | 3-Dehydroquinate → 3-Dehydroshikimate + H2O | cytosol | 4.2.1.10 | EC2851500_RS10060 | -
shikimate dehydrogenase | 3-Dehydroshikimate + H+ + NADPH ⇌ NADP+ + Shikimate | cytosol | 1.1.1.25 | EC2851500_RS19760 or EC2851500_RS10055 or WP_000451211.1 or WP_000383460.1 | -
shikimate:NAD+ 3-oxidoreductase | NAD+ + Shikimate ⇌ 3-Dehydroshikimate + H+ + NADH | cytosol | - | WP_000383460.1 | -
shikimate kinase | ATP + Shikimate → ADP + H+ + Shikimate 5-phosphate | cytosol | 2.7.1.71 | 1116128.3.3902_1.peg or 1116128.3.582_3.peg | -
3-phosphoshikimate 1-carboxyvinyltransferase | Phosphoenolpyruvate + Shikimate 5-phosphate ⇌ 5-O-(1-Carboxyvinyl)-3-phosphoshikimate + phosphate | cytosol | 2.5.1.19 | 1116128.3.1141_6.peg | -
chorismate synthase | 5-O-(1-Carboxyvinyl)-3-phosphoshikimate → chorismate + phosphate | cytosol | 4.2.3.5 | 1116128.3.2660_9.peg | -
chorismate mutase | chorismate → Prephenate | cytosol | 5.4.99.5 | 1116128.3.2959_10_13.peg or 1116128.3.2960_10_23.peg or 1116128.3.663_10.peg | -
L-arogenate aminotransferase | L-Arogenate + 2-Oxoglutarate ⇌ L-glutamate + Prephenate | cytosol | - | EC2851500_RS18665 or WP_001709298.1 | -
3,4-Dihydroxy-L-phenylalanine:2-oxoglutarate aminotransferase | 2 L-dopa + 2 2-Oxoglutarate ⇌ 2 3-(4-hydroxyphenyl)pyruvate + 2 L-glutamate + O2 | cytosol | - | WP_000057127.1 | -
Phenylalanine Transaminase | 2-Oxoglutarate + L-phenylalanine ⇌ L-glutamate + keto-phenylpyruvate | cytosol | 2.6.1.1, 2.6.1.42, 2.6.1.5, 2.6.1.57, 2.6.1.58, 2.6.1.9 | 1116128.3.1163_21.peg or 1116128.3.2344_20.peg or 1116128.3.4642_16.peg or 1116128.3.4950_21.peg | -
Phenylpyruvate:Oxygen Oxidoreductase (Hydroxylating, Decarboxylating) | O2 + keto-phenylpyruvate → 2-Hydroxyphenylacetate + CO2 | cytosol | 1.13.11.27 | EC2851500_RS24740 or EC2851500_RS24740 | -
L-arogenate:2-oxoglutarate aminotransferase | L-Arogenate + Oxaloacetate ⇌ L-aspartate + Prephenate | cytosol | 2.6.1.57 | 1116128.3.1163_21.peg or 1116128.3.2344_20.peg or 1116128.3.4642_16.peg or 1116128.3.4950_21.peg | -
prephenate dehydratase | H+ + Prephenate → CO2 + H2O + keto-phenylpyruvate | cytosol | 4.2.1.51 | 1116128.3.2959_10_13.peg | -
L-quinate:NADP+ 3-oxidoreductase | NADP+ + Quinate ⇌ 3-Dehydroquinate + H+ + NADPH | cytosol | - | WP_000383460.1 | -
Quinate:NAD+ 5-oxidoreductase | NAD+ + Quinate ⇌ 3-Dehydroquinate + H+ + NADH | cytosol | - | WP_000383460.1 | -
Melilotate 3-monooxygenase | H+ + Melilotate + NADH + O2 → 3-(2,3-Dihydroxyphenyl)propanoate + H2O + NAD+ | cytosol | 1.14.13.4 | EC2851500_RS02850 | -
L-Phenylalanine Carboxy-Lyase | H+ + L-phenylalanine → CO2 + 2-phenylethanamine | cytosol | 4.1.1.28, 4.1.1.53 | EC2851500_RS23345 or WP_001480897.1 | -
Phenylpropanoate Dioxygenase | H+ + NADH + O2 + Phenylpropanoate → cis-3-(3-carboxyethyl)-3,5-cyclohexadiene-1,2-diol + NAD+ | cytosol | 1.14.12.19 | EC2851500_RS14950 or EC2851500_RS14955 or (EC2851500_RS14960 and EC2851500_RS14970) | -
2,3-dihydroxyphenylpropionate dehydrogenase | cis-3-(3-carboxyethyl)-3,5-cyclohexadiene-1,2-diol + NAD+ → 3-(2,3-Dihydroxyphenyl)propanoate + H+ + NADH | cytosol | 1.3.1.87 | EC2851500_RS14965 | -
Phenylacetaldehyde:NAD+ Oxidoreductase Phenylalanine Metabolism Styrene Degradation | H2O + NAD+ + phenylacetaldehyde → 2 H+ + NADH + phenylacetate | cytosol | 1.2.1.5 | EC2851500_RS08460 | -
Phenylacetate Coenzyme A Ligase | ATP + CoA + phenylacetate → AMP + phenylacetyl-CoA(4-) + Diphosphate | cytosol | 6.2.1.30 | EC2851500_RS08525 | -
predicted multicomponent oxygenase/reductase subunit for phenylacetic acid degradation | H2O + O2 + phenylacetyl-CoA(4-) → cis-dihydrodiol derivative of phenylacetyl-CoA | cytosol | 1.14.13.149 | - | -
Beta-ketoadipyl-CoA thiolase | CoA + cis-dihydrodiol derivative of phenylacetyl-CoA + H2O → Acetyl-CoA + 3-hydroxyadipyl-CoA | cytosol | 2.3.1.16 | - | -

Subsystem: Phenylalanine metabolism